Fluorobenzoate degradation in an organism or community that the file does not name
Subsystem of model.sbml (mishakula-group/BioEMMA_article), a genome-scale metabolic model of an organism or community that the file does not name. It holds 7 reactions and 6 genes.
The model file names no subsystems; reactions are grouped by the subsystem or pathway that their identifiers have in BiGG, VMH, KEGG or MetaCyc, so a group may be only a fragment of its pathway.

1. 2-fluorobenzoate,NADH:oxygen oxidoreductase (1,2-hydroxylating), EC 1.14.12.10
   NADH + O2 + H+ + 2-Fluorobenzoate <=> NAD + 2-Fluorocyclohexadiene-cis,cis-1,2-diol-1-carboxylate  (cytosol)
   Genes: bmu:Bmul_3240

2. 2-fluorobenzoate,NADH:oxygen oxidoreductase (1,2-hydroxylating), EC 1.14.12.10
   NADH + O2 + H+ + 2-Fluorobenzoate <=> NAD + 6-Fluorocyclohexadiene-cis,cis-1,2-diol-1-carboxylate  (cytosol)
   Genes: bmu:Bmul_3240

3. 3-fluorobenzoate,NADH:oxygen oxidoreductase (1,2-hydroxylating), EC 1.14.12.10
   NADH + O2 + H+ + 3-Fluorobenzoate <=> NAD + 3-Fluorocyclohexadiene-cis,cis-1,2-diol-1-carboxylate  (cytosol)
   Genes: bmu:Bmul_3240

4. 3-fluorobenzoate,NADH:oxygen oxidoreductase (1,2-hydroxylating), EC 1.14.12.10
   NADH + O2 + H+ + 3-Fluorobenzoate <=> NAD + 5-Fluorocyclohexadiene-cis,cis-1,2-diol-1-carboxylate  (cytosol)
   Genes: bmu:Bmul_3240

5. 4-fluorobenzoate,NADH:oxygen oxidoreductase (1,2-hydroxylating), EC 1.14.12.10
   NADH + O2 + H+ + 4-Fluorobenzoate <=> NAD + 4-Fluorocyclohexadiene-cis,cis-1,2-diol-1-carboxylate  (cytosol)
   Genes: bmu:Bmul_3240

6. 5-fluoromuconolactone lactonohydrolase, EC 3.1.1.45
   H2O + 5-Fluoromuconolactone <=> 2 H+ + F- + Maleylacetate  (cytosol)
   Genes: eco:b3830 or sbc:SbBS512_E3428 or dpg:DESPIGER_0862 or edj:ECDH1ME8569_2900 or edj:ECDH1ME8569_2899

7. 4-fluoromuconolactone lactonohydrolase, EC 3.1.1.45
   H2O + 4-Fluoromuconolactone <=> 2 H+ + F- + Maleylacetate  (cytosol)
   Genes: eco:b3830 or sbc:SbBS512_E3428 or dpg:DESPIGER_0862 or edj:ECDH1ME8569_2900 or edj:ECDH1ME8569_2899